Butanoate metabolism in [Clostridium] sp. CAG:1013 (metagenomic species pangenome msp_0577)
Subsystem of Gut microbiome atlas model msp_0577, a genome-scale metabolic model of [Clostridium] sp. CAG:1013 (metagenomic species pangenome msp_0577). It holds 8 reactions.
The model file names no subsystems; reactions are grouped by the subsystem or pathway that their identifiers have in BiGG, VMH, KEGG or MetaCyc, so a group may be only a fragment of its pathway.

reaction | equation | compartment | EC | gene rule | PMID
butyraldehyde:NAD+ oxidoreductase (CoA-acetylating) | NAD + CoA + Butanal -> NADH + H+ + Butyryl-CoA | cytosol | 1.2.1.10, 1.2.1.57 | - | -
Butanoyl-CoA:orthophosphate butanoyltransferase | Phosphate + H+ + Butyryl-CoA <-> CoA + Butanoylphosphate | cytosol | 2.3.1.19 | - | -
4-Hydroxybutanoate:NAD+ oxidoreductase | NADH + H+ + 4-Oxobutanoate -> NAD + 4-Hydroxybutanoate | cytosol | 1.1.1.61 | - | -
acetyl-CoA: 4-hydroxybutanoate CoA transferase | Acetyl-CoA + 4-Hydroxybutanoate <-> Acetate + 4-Hydroxybutyryl-CoA | cytosol | 2.8.3.- | - | -
4-hydroxybutyryl-CoA dehydratase | 4-Hydroxybutyryl-CoA <-> H2O + 3-Butenoyl-CoA | cytosol | 4.2.1.120 | - | -
Vinylacetyl-CoA delta3-delta2-isomerase | 3-Butenoyl-CoA <-> Crotonyl-CoA | cytosol | 5.3.3.3 | - | -
Acetoin:NAD+ oxidoreductase | NADH + H+ + DTYL -> NAD + ACTN | cytosol | 1.1.1.5, 1.1.1.4 | - | -
(S,S)-Butane-2,3-diol:NAD+ oxidoreductase | NADH + H+ + ACTN -> NAD + (S,S)-2,3-Butanediol | cytosol | 1.1.1.76 | - | -